Pathway: Metabolic pathways - Rhodococcus gordoniae (part 5 of 9)
KEGG pathway rgor01100
Organism: Rhodococcus gordoniae (Prokaryotes > Bacteria > Actinomycetota > Rhodococcus)
Genes are placed on KEGG's reference pathway by orthology. The organism may not use every step.

[Heme biosynthesis, plants and bacteria, glutamate => heme (module M00121, partly present)]
(10) Protoporphyrin <=> Heme. Protoporphyrin + Fe2+ <=> Heme + 2 H+ (R00310, EC 4.98.1.1). Catalysed by protoporphyrin/coproporphyrin ferrochelatase: NMQ04_10025.

[Riboflavin biosynthesis, plants and bacteria, GTP => riboflavin/FMN/FAD (module M00125, partly present)]
(1) GTP <=> 2,5-Diamino-6-(5-phospho-D-ribosylamino)pyrimidin-4(3H)-one. GTP + 4 H2O <=> Formate + 2,5-Diamino-6-(5-phospho-D-ribosylamino)pyrimidin-4(3H)-one + 2 Orthophosphate (R00425, EC 3.5.4.25). Catalysed by 3,4-dihydroxy 2-butanone 4-phosphate synthase / GTP cyclohydrolase II: NMQ04_09760.
(2) 2,5-Diamino-6-(5-phospho-D-ribosylamino)pyrimidin-4(3H)-one <=> 5-Amino-6-(5'-phosphoribosylamino)uracil. 2,5-Diamino-6-(5-phospho-D-ribosylamino)pyrimidin-4(3H)-one + H2O <=> 5-Amino-6-(5'-phosphoribosylamino)uracil + Ammonia (R03459, EC 3.5.4.26). Catalysed by diaminohydroxyphosphoribosylaminopyrimidine deaminase / 5-amino-6-(5-phosphoribosylamino)uracil reductase: ribD (NMQ04_09750).
(3) 5-Amino-6-(5'-phosphoribosylamino)uracil <=> 5-Amino-6-(5'-phospho-D-ribitylamino)uracil. 5-Amino-6-(5'-phospho-D-ribitylamino)uracil + NADP+ <=> 5-Amino-6-(5'-phosphoribosylamino)uracil + NADPH + H+ (R03458, EC 1.1.1.193). Catalysed by diaminohydroxyphosphoribosylaminopyrimidine deaminase / 5-amino-6-(5-phosphoribosylamino)uracil reductase: ribD.
(4) 5-Amino-6-(5'-phospho-D-ribitylamino)uracil <=> 5-Amino-6-(1-D-ribitylamino)uracil. Reaction R07280. No gene is listed for this step.
(5) New starting compound: D-Ribulose 5-phosphate <=> L-3,4-Dihydroxybutan-2-one 4-phosphate. D-Ribulose 5-phosphate <=> L-3,4-Dihydroxybutan-2-one 4-phosphate + Formate (R07281, EC 4.1.99.12). Catalysed by 3,4-dihydroxy 2-butanone 4-phosphate synthase / GTP cyclohydrolase II: NMQ04_09760.
(6) 5-Amino-6-(1-D-ribitylamino)uracil + L-3,4-Dihydroxybutan-2-one 4-phosphate <=> 6,7-Dimethyl-8-(D-ribityl)lumazine. 5-Amino-6-(1-D-ribitylamino)uracil + L-3,4-Dihydroxybutan-2-one 4-phosphate <=> 6,7-Dimethyl-8-(D-ribityl)lumazine + 2 H2O + Orthophosphate (R04457, EC 2.5.1.78). Catalysed by 6,7-dimethyl-8-ribityllumazine synthase: ribH (NMQ04_09765), NMQ04_10975.
(7) 6,7-Dimethyl-8-(D-ribityl)lumazine <=> Riboflavin. 2 6,7-Dimethyl-8-(D-ribityl)lumazine <=> Riboflavin + 5-Amino-6-(1-D-ribitylamino)uracil (R00066, EC 2.5.1.9). Catalysed by riboflavin synthase: NMQ04_09755.
(8) Riboflavin <=> FMN. ATP + Riboflavin <=> ADP + FMN (R00549, EC 2.7.1.26). Catalysed by riboflavin kinase / FMN adenylyltransferase: NMQ04_08720.
(9) FMN <=> FAD. ATP + FMN <=> Diphosphate + FAD (R00161, EC 2.7.7.2). Catalysed by riboflavin kinase / FMN adenylyltransferase: NMQ04_08720.

[Leucine degradation, leucine => acetoacetate + acetyl-CoA (module M00036, partly present)]
(1) L-Leucine <=> 4-Methyl-2-oxopentanoate. L-Leucine + 2-Oxoglutarate <=> 4-Methyl-2-oxopentanoate + L-Glutamate (R01090, EC 2.6.1.42). Catalysed by branched-chain amino acid aminotransferase: NMQ04_12905.
(2) 4-Methyl-2-oxopentanoate + Enzyme N6-(lipoyl)lysine => [Dihydrolipoyllysine-residue (2-methylpropanoyl)transferase] S-(3-methylbutanoyl)dihydrolipoyllysine. 4-Methyl-2-oxopentanoate + Thiamin diphosphate <=> 3-Methyl-1-hydroxybutyl-ThPP + CO2 (R07601, EC 1.2.4.4). Catalysed by 2-oxoisovalerate dehydrogenase E1 component subunit alpha: pdhA (NMQ04_07200); 2-oxoisovalerate dehydrogenase E1 component subunit beta: NMQ04_07195; 2-oxoisovalerate dehydrogenase E1 component: NMQ04_18230. Then: 3-Methyl-1-hydroxybutyl-ThPP + Enzyme N6-(lipoyl)lysine <=> [Dihydrolipoyllysine-residue (2-methylpropanoyl)transferase] S-(3-methylbutanoyl)dihydrolipoyllysine + Thiamin diphosphate (R07602, EC 1.2.4.4). Catalysed by 2-oxoisovalerate dehydrogenase E1 component subunit alpha: pdhA; 2-oxoisovalerate dehydrogenase E1 component subunit beta: NMQ04_07195; 2-oxoisovalerate dehydrogenase E1 component: NMQ04_18230.
(3) [Dihydrolipoyllysine-residue (2-methylpropanoyl)transferase] S-(3-methylbutanoyl)dihydrolipoyllysine <=> 3-Methylbutanoyl-CoA + Enzyme N6-(dihydrolipoyl)lysine. 3-Methylbutanoyl-CoA + Enzyme N6-(dihydrolipoyl)lysine <=> CoA + [Dihydrolipoyllysine-residue (2-methylpropanoyl)transferase] S-(3-methylbutanoyl)dihydrolipoyllysine (R04097, EC 2.3.1.168). Catalysed by 2-oxoisovalerate dehydrogenase E2 component (dihydrolipoyl transacylase): NMQ04_07190.
(4) Enzyme N6-(dihydrolipoyl)lysine <=> Enzyme N6-(lipoyl)lysine. Reaction R07618 (lpdA), as in step 6 of module M00009.
(5) From the product of step 3: 3-Methylbutanoyl-CoA <=> 3-Methylcrotonyl-CoA. 3-Methylbutanoyl-CoA + FAD <=> 3-Methylcrotonyl-CoA + FADH2 (R04095, EC 1.3.8.7). Catalysed by acyl-CoA dehydrogenase: NMQ04_03775, NMQ04_04895, NMQ04_10865, NMQ04_14075, NMQ04_15705, NMQ04_18670, NMQ04_18690, NMQ04_19085, NMQ04_19315, NMQ04_19615, NMQ04_20605, NMQ04_22095, NMQ04_22555.
(6) 3-Methylcrotonyl-CoA <=> 3-Methylglutaconyl-CoA. ATP + 3-Methylcrotonyl-CoA + HCO3- <=> ADP + Orthophosphate + 3-Methylglutaconyl-CoA (R04138, EC 6.4.1.4). Catalysed by 3-methylcrotonyl-CoA carboxylase alpha subunit: NMQ04_20325; 3-methylcrotonyl-CoA carboxylase beta subunit: NMQ04_20330.
(7) 3-Methylglutaconyl-CoA <=> (S)-3-Hydroxy-3-methylglutaryl-CoA. Reaction R02085. No gene is listed for this step.
(8) (S)-3-Hydroxy-3-methylglutaryl-CoA <=> Acetoacetate. (S)-3-Hydroxy-3-methylglutaryl-CoA <=> Acetyl-CoA + Acetoacetate (R01360, EC 4.1.3.4). Catalysed by hydroxymethylglutaryl-CoA lyase: NMQ04_06305.

[Menaquinone biosynthesis, chorismate (+ polyprenyl-PP) => menaquinol (module M00116, partly present)]
(1) Chorismate <=> Isochorismate (R01717, EC 5.4.4.2). Catalysed by isochorismate synthase: NMQ04_03210, NMQ04_18300.
(2) Isochorismate <=> 2-Succinyl-5-enolpyruvyl-6-hydroxy-3-cyclohexene-1-carboxylate. Isochorismate + 2-Oxoglutarate <=> 2-Succinyl-5-enolpyruvyl-6-hydroxy-3-cyclohexene-1-carboxylate + CO2 (R08165, EC 2.2.1.9). Catalysed by 2-succinyl-5-enolpyruvyl-6-hydroxy-3-cyclohexene-1-carboxylate synthase: menD (NMQ04_15925).
(3) 2-Succinyl-5-enolpyruvyl-6-hydroxy-3-cyclohexene-1-carboxylate <=> (1R,6R)-6-Hydroxy-2-succinylcyclohexa-2,4-diene-1-carboxylate. Reaction R08166. No gene is listed for this step.
(4) (1R,6R)-6-Hydroxy-2-succinylcyclohexa-2,4-diene-1-carboxylate <=> 2-Succinylbenzoate. 2-Succinylbenzoate + H2O <=> (1R,6R)-6-Hydroxy-2-succinylcyclohexa-2,4-diene-1-carboxylate (R04031, EC 4.2.1.113). Catalysed by o-succinylbenzoate synthase: NMQ04_15945.
(5) 2-Succinylbenzoate <=> 2-Succinylbenzoyl-CoA. ATP + 2-Succinylbenzoate + CoA <=> AMP + Diphosphate + 2-Succinylbenzoyl-CoA (R04030, EC 6.2.1.26). Catalysed by o-succinylbenzoate---CoA ligase: menE (NMQ04_15990).
(6) 2-Succinylbenzoyl-CoA <=> 1,4-Dihydroxy-2-naphthoyl-CoA. 2-Succinylbenzoyl-CoA <=> 1,4-Dihydroxy-2-naphthoyl-CoA + H2O (R07263, EC 4.1.3.36). Catalysed by naphthoate synthase: NMQ04_15955, NMQ04_19415.
(7) 1,4-Dihydroxy-2-naphthoyl-CoA <=> 1,4-Dihydroxy-2-naphthoate. 1,4-Dihydroxy-2-naphthoyl-CoA + H2O <=> 1,4-Dihydroxy-2-naphthoate + CoA (R07262, EC 3.1.2.28). Catalysed by 1,4-dihydroxy-2-naphthoyl-CoA hydrolase: NMQ04_11400.
(8) 1,4-Dihydroxy-2-naphthoate + all-trans-Polyprenyl diphosphate <=> Demethylmenaquinol. all-trans-Polyprenyl diphosphate + 1,4-Dihydroxy-2-naphthoate <=> Demethylmenaquinol + Diphosphate + CO2 (R10757, EC 2.5.1.74). Catalysed by 1,4-dihydroxy-2-naphthoate polyprenyltransferase: NMQ04_15995.
(9) Demethylmenaquinol <=> Menaquinol. Demethylmenaquinol + S-Adenosyl-L-methionine <=> Menaquinol + S-Adenosyl-L-homocysteine (R09736, EC 2.1.1.163). Catalysed by demethylmenaquinone methyltransferase / 2-methoxy-6-polyprenyl-1,4-benzoquinol methylase: NMQ04_15910.

[Tryptophan biosynthesis, chorismate => tryptophan (module M00023, partly present)]
(1) Chorismate <=> Anthranilate. Chorismate + Ammonia <=> Anthranilate + Pyruvate + H2O (R00985, EC 4.1.3.27). Catalysed by anthranilate synthase component I: NMQ04_12250. Alternatively: Chorismate + L-Glutamine <=> Anthranilate + Pyruvate + L-Glutamate (R00986, EC 4.1.3.27). Catalysed by anthranilate synthase component I: NMQ04_12250.
(2) Anthranilate <=> N-(5-Phospho-D-ribosyl)anthranilate. N-(5-Phospho-D-ribosyl)anthranilate + Diphosphate <=> Anthranilate + 5-Phospho-alpha-D-ribose 1-diphosphate (R01073, EC 2.4.2.18). Catalysed by anthranilate phosphoribosyltransferase: trpD (NMQ04_12825).
(3) N-(5-Phospho-D-ribosyl)anthranilate <=> 1-(2-Carboxyphenylamino)-1-deoxy-D-ribulose 5-phosphate (R03509, EC 5.3.1.24). Catalysed by phosphoribosylanthranilate isomerase: NMQ04_20500; phosphoribosyl isomerase A: priA.
(4) 1-(2-Carboxyphenylamino)-1-deoxy-D-ribulose 5-phosphate <=> Indoleglycerol phosphate. 1-(2-Carboxyphenylamino)-1-deoxy-D-ribulose 5-phosphate <=> Indoleglycerol phosphate + CO2 + H2O (R03508, EC 4.1.1.48). Catalysed by indole-3-glycerol phosphate synthase: trpC (NMQ04_12240).
(5) Indoleglycerol phosphate <=> L-Tryptophan. L-Serine + Indoleglycerol phosphate <=> L-Tryptophan + D-Glyceraldehyde 3-phosphate + H2O (R02722, EC 4.2.1.20). Catalysed by tryptophan synthase alpha chain: trpA (NMQ04_12230); tryptophan synthase beta chain: trpB (NMQ04_12235); tryptophan synthase beta chain: NMQ04_06210.

[De novo pyrimidine biosynthesis, glutamine (+ PRPP) => UMP (module M00051, partly present)]
(1) L-Glutamine <=> Carbamoyl phosphate. 2 ATP + L-Glutamine + HCO3- + H2O <=> 2 ADP + Orthophosphate + L-Glutamate + Carbamoyl phosphate (R00575, EC 6.3.5.5). Catalysed by carbamoyl-phosphate synthase large subunit: carB (NMQ04_09680); carbamoyl-phosphate synthase small subunit: carA (NMQ04_09675).
(2) Carbamoyl phosphate <=> N-Carbamoyl-L-aspartate. Carbamoyl phosphate + L-Aspartate <=> Orthophosphate + N-Carbamoyl-L-aspartate (R01397, EC 2.1.3.2). Catalysed by aspartate carbamoyltransferase catalytic subunit: NMQ04_09660.
(3) N-Carbamoyl-L-aspartate <=> (S)-Dihydroorotate. (S)-Dihydroorotate + H2O <=> N-Carbamoyl-L-aspartate (R01993, EC 3.5.2.3). Catalysed by dihydroorotase: NMQ04_09665.
(4) (S)-Dihydroorotate <=> Orotate. (S)-Dihydroorotate + Quinone <=> Orotate + Hydroquinone (R01868, EC 1.3.5.2). Catalysed by dihydroorotate dehydrogenase: NMQ04_10195.
(5) Orotate + 5-Phospho-alpha-D-ribose 1-diphosphate <=> Orotidine 5'-phosphate. Orotidine 5'-phosphate + Diphosphate <=> Orotate + 5-Phospho-alpha-D-ribose 1-diphosphate (R01870, EC 2.4.2.10). Catalysed by orotate phosphoribosyltransferase: pyrE (NMQ04_17330).
(6) Orotidine 5'-phosphate <=> UMP. Orotidine 5'-phosphate <=> UMP + CO2 (R00965, EC 4.1.1.23). Catalysed by orotidine-5'-phosphate decarboxylase: pyrF (NMQ04_09685).

[F420 biosynthesis, archaea (module M00378, partly present)]
(1) 5-Amino-6-(1-D-ribitylamino)uracil <=> 5-Amino-5-(4-hydroxybenzyl)-6-(D-ribitylimino)-5,6-dihydrouracil. 5-Amino-6-(1-D-ribitylamino)uracil + L-Tyrosine + S-Adenosyl-L-methionine <=> 5-Amino-5-(4-hydroxybenzyl)-6-(D-ribitylimino)-5,6-dihydrouracil + Iminoglycine + L-Methionine + 5'-Deoxyadenosine (R12161, EC 2.5.1.147). Catalysed by FO synthase: NMQ04_05840.
(2) 5-Amino-5-(4-hydroxybenzyl)-6-(D-ribitylimino)-5,6-dihydrouracil <=> 7,8-Didemethyl-8-hydroxy-5-deazariboflavin. 5-Amino-5-(4-hydroxybenzyl)-6-(D-ribitylimino)-5,6-dihydrouracil + S-Adenosyl-L-methionine <=> 7,8-Didemethyl-8-hydroxy-5-deazariboflavin + Ammonia + L-Methionine + 5'-Deoxyadenosine (R12162, EC 4.3.1.32). Catalysed by FO synthase: NMQ04_05840.
(3) New starting compound: (2S)-2-Phospholactate <=> (2S)-Lactyl-2-diphospho-5'-guanosine. (2S)-2-Phospholactate + GTP <=> (2S)-Lactyl-2-diphospho-5'-guanosine + Diphosphate (R09397, EC 2.7.7.68). Catalysed by 2-phospho-L-lactate/phosphoenolpyruvate guanylyltransferase: cofC (NMQ04_13500).
(4) (2S)-Lactyl-2-diphospho-5'-guanosine + 7,8-Didemethyl-8-hydroxy-5-deazariboflavin <=> Coenzyme F420-0. 7,8-Didemethyl-8-hydroxy-5-deazariboflavin + (2S)-Lactyl-2-diphospho-5'-guanosine <=> Coenzyme F420-0 + GMP (R09398, EC 2.7.8.28). Catalysed by LPPG:FO 2-phospho-L-lactate transferase: cofD (NMQ04_14465).
(5) Coenzyme F420-0 <=> Coenzyme F420-1. Coenzyme F420-0 + GTP + L-Glutamate <=> Coenzyme F420-1 + GDP + Orthophosphate (R09399, EC 6.3.2.31). Catalysed by dehydro coenzyme F420 reductase / coenzyme F420-0:L-glutamate ligase / coenzyme F420-1:gamma-L-glutamate ligase: NMQ04_14470.
(6) Coenzyme F420-1 <=> Coenzyme F420. Coenzyme F420-1 + GTP + L-Glutamate <=> Coenzyme F420 + GDP + Orthophosphate (R09400, EC 6.3.2.34). Catalysed by dehydro coenzyme F420 reductase / coenzyme F420-0:L-glutamate ligase / coenzyme F420-1:gamma-L-glutamate ligase: NMQ04_14470.

[Glyoxylate cycle (module M00012, partly present)]
(1) Acetyl-CoA + Oxaloacetate <=> Citrate. Reaction R00351 (NMQ04_04065, NMQ04_04080, NMQ04_17080), as in step 1 of module M00009.
(2) Citrate <=> cis-Aconitate. Reaction R01325 (NMQ04_06610, acnA), as in step 2 of module M00009.
(3) cis-Aconitate <=> Isocitrate. Reaction R01900 (NMQ04_06610, acnA), as in step 2 of module M00009.
(4) Isocitrate <=> Glyoxylate. Isocitrate <=> Succinate + Glyoxylate (R00479, EC 4.1.3.1). Catalysed by isocitrate/methylisocitrate lyase: aceA.
(5) Acetyl-CoA + Glyoxylate <=> (S)-Malate. (S)-Malate + CoA <=> Acetyl-CoA + H2O + Glyoxylate (R00472, EC 2.3.3.9). Catalysed by malate synthase: NMQ04_11500.
(6) (S)-Malate <=> Oxaloacetate. Reaction R00342. No gene is listed for this step.

[Trans-cinnamate degradation, trans-cinnamate => acetyl-CoA (module M00545, partly present)]
(1) trans-Cinnamate <=> cis-3-(3-Carboxyethenyl)-3,5-cyclohexadiene-1,2-diol. trans-Cinnamate + Oxygen + NADH + H+ <=> cis-3-(3-Carboxyethenyl)-3,5-cyclohexadiene-1,2-diol + NAD+ (R06783, EC 1.14.12.19). Catalysed by 3-phenylpropionate/trans-cinnamate dioxygenase ferredoxin reductase component: NMQ04_01615, NMQ04_07955, NMQ04_22425; 3-phenylpropionate/trans-cinnamate dioxygenase ferredoxin component: NMQ04_01605.
(2) cis-3-(3-Carboxyethenyl)-3,5-cyclohexadiene-1,2-diol <=> trans-2,3-Dihydroxycinnamate. Reaction R06785. No gene is listed for this step.
(3) From the substrate of step 1: trans-Cinnamate <=> trans-3-Hydroxycinnamate. Reaction R06781. No gene is listed for this step.
(4) trans-3-Hydroxycinnamate <=> trans-2,3-Dihydroxycinnamate. trans-3-Hydroxycinnamate + Oxygen + NADH + H+ <=> trans-2,3-Dihydroxycinnamate + H2O + NAD+ (R06787, EC 1.14.13.127). Catalysed by 3-(3-hydroxy-phenyl)propionate hydroxylase: NMQ04_06345.
(5) trans-2,3-Dihydroxycinnamate <=> 2-Hydroxy-6-ketononatrienedioate. Reaction R06788. No gene is listed for this step.
(6) 2-Hydroxy-6-ketononatrienedioate <=> 2-Hydroxy-2,4-pentadienoate. Reaction R06789. No gene is listed for this step.
(7) 2-Hydroxy-2,4-pentadienoate <=> 4-Hydroxy-2-oxopentanoate. 2-Hydroxy-2,4-pentadienoate + H2O <=> 4-Hydroxy-2-oxopentanoate (R02601, EC 4.2.1.80). Catalysed by 2-keto-4-pentenoate hydratase: NMQ04_20280.
(8) 4-Hydroxy-2-oxopentanoate <=> Acetaldehyde. Acetaldehyde + Pyruvate <=> 4-Hydroxy-2-oxopentanoate (R00750, EC 4.1.3.39). Catalysed by 4-hydroxy 2-oxovalerate aldolase: dmpG (NMQ04_20270).
(9) Acetaldehyde <=> Acetyl-CoA. Acetaldehyde + CoA + NAD+ <=> Acetyl-CoA + NADH + H+ (R00228, EC 1.2.1.10). Catalysed by acetaldehyde dehydrogenase: NMQ04_20275.

[Trehalose biosynthesis, D-glucose-1P => trehalose (module M00565, partly present)]
(1) D-Glucose 1-phosphate <=> ADP-glucose. Reaction R00948 (glgC), as in step 3 of module M00854.
(2) ADP-glucose <=> Amylose. Reaction R02421. No gene is listed for this step.
(3) Amylose <=> Starch. Reaction R02110 (glgB, NMQ04_13740), as in step 5 of module M00854.
(4) Starch <=> Maltodextrin. Starch + n H2O <=> (n+1) Maltodextrin (R11261, EC 3.2.1.68). Catalysed by isoamylase: glgX (NMQ04_12490), glgX (NMQ04_13795).
(5) Maltodextrin <=> 1-alpha-D-[(1->4)-alpha-D-Glucosyl](n-1)-alpha-D-glucopyranoside (R01824, EC 5.4.99.15). Catalysed by (1->4)-alpha-D-glucan 1-alpha-D-glucosylmutase: treY (NMQ04_12495).
(6) 1-alpha-D-[(1->4)-alpha-D-Glucosyl](n-1)-alpha-D-glucopyranoside <=> alpha,alpha-Trehalose. 1-alpha-D-[(1->4)-alpha-D-Glucosyl](n-1)-alpha-D-glucopyranoside + H2O <=> alpha,alpha-Trehalose + Maltodextrin (R11256, EC 3.2.1.141). Catalysed by maltooligosyltrehalose trehalohydrolase: treZ (NMQ04_12515).

[Thiamine biosynthesis, prokaryotes, AIR (+ DXP/glycine) => TMP/TPP (module M00895, partly present)]
(1) Sulfur-carrier protein <=> Adenylyl-[sulfur-carrier protein]. Reaction R07459. No gene is listed for this step.
(2) Adenylyl-[sulfur-carrier protein] <=> Thiocarboxy-[sulfur-carrier protein]. Reaction R07461. No gene is listed for this step.
(3) New starting compound: Glycine <=> Iminoglycine. Glycine + Oxygen <=> Iminoglycine + Hydrogen peroxide (R07463, EC 1.4.3.19). Catalysed by glycine oxidase: thiO (NMQ04_16825).
(4) 1-Deoxy-D-xylulose 5-phosphate + Iminoglycine + Thiocarboxy-[sulfur-carrier protein] <=> 2-[(2R,5Z)-2-Carboxy-4-methylthiazol-5(2H)-ylidene]ethyl phosphate. 1-Deoxy-D-xylulose 5-phosphate + Iminoglycine + Thiocarboxy-[sulfur-carrier protein] <=> 2-[(2R,5Z)-2-Carboxy-4-methylthiazol-5(2H)-ylidene]ethyl phosphate + Sulfur-carrier protein + 2 H2O (R10247, EC 2.8.1.10). Catalysed by thiazole synthase: NMQ04_16815.
(5) 2-[(2R,5Z)-2-Carboxy-4-methylthiazol-5(2H)-ylidene]ethyl phosphate <=> 2-(2-Carboxy-4-methylthiazol-5-yl)ethyl phosphate. Reaction R09977. No gene is listed for this step.
(6) New starting compound: Aminoimidazole ribotide <=> 4-Amino-2-methyl-5-(phosphooxymethyl)pyrimidine. Reaction R03472. No gene is listed for this step.
(7) 4-Amino-2-methyl-5-(phosphooxymethyl)pyrimidine <=> 4-Amino-5-hydroxymethyl-2-methylpyrimidine diphosphate. Reaction R04509 (thiD), as in step 3 of module M00899.
(8) 4-Amino-5-hydroxymethyl-2-methylpyrimidine diphosphate + 2-(2-Carboxy-4-methylthiazol-5-yl)ethyl phosphate <=> Thiamin monophosphate. 4-Amino-5-hydroxymethyl-2-methylpyrimidine diphosphate + 2-(2-Carboxy-4-methylthiazol-5-yl)ethyl phosphate <=> Thiamin monophosphate + Diphosphate + CO2 (R10712, EC 2.5.1.3). Catalysed by thiamine-phosphate pyrophosphorylase: thiE.
(9) Thiamin monophosphate <=> Thiamin diphosphate. ATP + Thiamin monophosphate <=> ADP + Thiamin diphosphate (R00617, EC 2.7.4.16). Catalysed by thiamine-monophosphate kinase: NMQ04_08225.

[Tyrosine degradation, tyrosine => homogentisate (module M00044, partly present)]
(1) L-Tyrosine <=> 3-(4-Hydroxyphenyl)pyruvate. L-Tyrosine + 2-Oxoglutarate <=> 3-(4-Hydroxyphenyl)pyruvate + L-Glutamate (R00734, EC 2.6.1.1, 2.6.1.9). Catalysed by aspartate aminotransferase: NMQ04_22230; histidinol-phosphate aminotransferase: hisC, NMQ04_12325.
(2) 3-(4-Hydroxyphenyl)pyruvate <=> Homogentisate. 3-(4-Hydroxyphenyl)pyruvate + Oxygen <=> Homogentisate + CO2 (R02521, EC 1.13.11.27). Catalysed by 4-hydroxyphenylpyruvate dioxygenase: hppD (NMQ04_19335).
(3) Homogentisate <=> 4-Maleylacetoacetate. Homogentisate + Oxygen <=> 4-Maleylacetoacetate (R02519, EC 1.13.11.5). Catalysed by homogentisate 1,2-dioxygenase: NMQ04_19205.
(4) 4-Maleylacetoacetate <=> 4-Fumarylacetoacetate. Reaction R03181. No gene is listed for this step.
(5) 4-Fumarylacetoacetate <=> Acetoacetate + Fumarate. Acetoacetate + Fumarate <=> 4-Fumarylacetoacetate + H2O (R01364, EC 3.7.1.2). Catalysed by fumarylacetoacetase: fahA (NMQ04_19195).

[Pantothenate biosynthesis, valine/L-aspartate => pantothenate (module M00119, partly present)]
(1) L-Valine <=> 3-Methyl-2-oxobutanoic acid. Reaction R01214 (NMQ04_12905), as in step 5 of module M00019.
(2) 3-Methyl-2-oxobutanoic acid <=> 2-Dehydropantoate. 5,10-Methylenetetrahydrofolate + 3-Methyl-2-oxobutanoic acid + H2O <=> Tetrahydrofolate + 2-Dehydropantoate (R01226, EC 2.1.2.11). Catalysed by 3-methyl-2-oxobutanoate hydroxymethyltransferase: panB (NMQ04_12980).
(3) 2-Dehydropantoate <=> (R)-Pantoate. Reaction R02472. No gene is listed for this step.
(4) New starting compound: L-Aspartate <=> beta-Alanine. L-Aspartate <=> beta-Alanine + CO2 (R00489, EC 4.1.1.11, 4.1.1.15). Catalysed by aspartate 1-decarboxylase: NMQ04_02240; glutamate decarboxylase: NMQ04_13670.
(5) (R)-Pantoate + beta-Alanine <=> Pantothenate. ATP + (R)-Pantoate + beta-Alanine <=> AMP + Diphosphate + Pantothenate (R02473, EC 6.3.2.1). Catalysed by pantoate--beta-alanine ligase: panC (NMQ04_02235).

[Molybdenum cofactor biosynthesis, GTP => molybdenum cofactor (module M00880, partly present)]
(1) GTP <=> (8S)-3',8-Cyclo-7,8-dihydroguanosine 5'-triphosphate. GTP + S-Adenosyl-L-methionine + Reduced acceptor <=> (8S)-3',8-Cyclo-7,8-dihydroguanosine 5'-triphosphate + 5'-Deoxyadenosine + L-Methionine + Acceptor (R09394, EC 4.1.99.22). Catalysed by GTP 3',8-cyclase: moaA (NMQ04_13935), moaA (NMQ04_20055).
(2) (8S)-3',8-Cyclo-7,8-dihydroguanosine 5'-triphosphate <=> Precursor Z. (8S)-3',8-Cyclo-7,8-dihydroguanosine 5'-triphosphate + H2O <=> Precursor Z + Diphosphate (R11372, EC 4.6.1.17). Catalysed by cyclic pyranopterin monophosphate synthase: moaCB (NMQ04_13945).
(3) Precursor Z <=> Molybdopterin. Precursor Z + 2 Thiocarboxy-[sulfur-carrier protein] <=> Molybdopterin + 2 Sulfur-carrier protein (R09395, EC 2.8.1.12). Catalysed by molybdopterin synthase catalytic subunit: NMQ04_13950.
(4) Molybdopterin <=> Adenylated molybdopterin. Reaction R09726. No gene is listed for this step.
(5) Adenylated molybdopterin <=> Molybdoenzyme molybdenum cofactor. Adenylated molybdopterin + Molybdate <=> Molybdoenzyme molybdenum cofactor + AMP + H2O (R09735, EC 2.10.1.1). Catalysed by molybdopterin molybdotransferase: NMQ04_04735, NMQ04_13940.

[Ergothioneine biosynthesis, bacteria, histidine => ergothioneine (module M01062, partly present)]
(1) L-Glutamate + L-Cysteine <=> gamma-L-Glutamyl-L-cysteine. ATP + L-Glutamate + L-Cysteine <=> ADP + Orthophosphate + gamma-L-Glutamyl-L-cysteine (R00894, EC 6.3.2.2). Catalysed by glutamate---cysteine ligase: egtA (NMQ04_04965); glutamate---cysteine ligase / carboxylate-amine ligase: NMQ04_08000, NMQ04_12540, NMQ04_16755.
(2) New starting compound: L-Histidine <=> Hercynine. L-Histidine + 3 S-Adenosyl-L-methionine + H+ <=> Hercynine + 3 S-Adenosyl-L-homocysteine (R01169, EC 2.1.1.44). Catalysed by L-histidine Nalpha-methyltransferase: egtD (NMQ04_04980).
(3) gamma-L-Glutamyl-L-cysteine + Hercynine <=> gamma-L-Glutamyl-S-(hercyn-2-yl)-L-cysteine S-oxide. Hercynine + gamma-L-Glutamyl-L-cysteine + Oxygen <=> gamma-L-Glutamyl-S-(hercyn-2-yl)-L-cysteine S-oxide + H2O (R11013, EC 1.14.99.50). Catalysed by gamma-glutamyl hercynylcysteine S-oxide synthase: egtB (NMQ04_04970).
(4) gamma-L-Glutamyl-S-(hercyn-2-yl)-L-cysteine S-oxide <=> S-(Hercyn-2-yl)-L-cysteine S-oxide. gamma-L-Glutamyl-S-(hercyn-2-yl)-L-cysteine S-oxide + H2O <=> S-(Hercyn-2-yl)-L-cysteine S-oxide + L-Glutamate (R11021, EC 3.5.1.118). Catalysed by gamma-glutamyl hercynylcysteine S-oxide hydrolase: egtC (NMQ04_04975).
(5) S-(Hercyn-2-yl)-L-cysteine S-oxide <=> Ergothioneine. Reaction R11023. No gene is listed for this step.

[Phenylalanine biosynthesis, chorismate => phenylpyruvate => phenylalanine (module M00024, partly present)]
(1) Chorismate <=> Prephenate (R01715, EC 5.4.99.5). Catalysed by chorismate mutase: NMQ04_04550, NMQ04_07055.
(2) Prephenate <=> Phenylpyruvate. Prephenate <=> Phenylpyruvate + H2O + CO2 (R01373, EC 4.2.1.51). Catalysed by prephenate dehydratase: pheA (NMQ04_00670).
(3) Phenylpyruvate <=> L-Phenylalanine. L-Phenylalanine + 2-Oxoglutarate <=> Phenylpyruvate + L-Glutamate (R00694, EC 2.6.1.1, 2.6.1.9). Catalysed by aspartate aminotransferase: NMQ04_22230; histidinol-phosphate aminotransferase: hisC, NMQ04_12325.

[C1-unit interconversion, prokaryotes (module M00140, partly present)]
(1) Tetrahydrofolate <=> 5,10-Methylenetetrahydrofolate. 5,10-Methylenetetrahydrofolate + Glycine + H2O <=> Tetrahydrofolate + L-Serine (R00945, EC 2.1.2.1). Catalysed by glycine hydroxymethyltransferase: NMQ04_05350.
(2) 5,10-Methylenetetrahydrofolate <=> 5,10-Methenyltetrahydrofolate. 5,10-Methylenetetrahydrofolate + NADP+ <=> 5,10-Methenyltetrahydrofolate + NADPH (R01220, EC 1.5.1.5). Catalysed by methylenetetrahydrofolate dehydrogenase (NADP+) / methenyltetrahydrofolate cyclohydrolase: NMQ04_14860.
(3) 5,10-Methenyltetrahydrofolate <=> 10-Formyltetrahydrofolate. 5,10-Methenyltetrahydrofolate + H2O <=> 10-Formyltetrahydrofolate + H+ (R01655, EC 3.5.4.9). Catalysed by methylenetetrahydrofolate dehydrogenase (NADP+) / methenyltetrahydrofolate cyclohydrolase: NMQ04_14860.
(4) 10-Formyltetrahydrofolate <=> Tetrahydrofolate. Reaction R00943. No gene is listed for this step.

[Isoleucine biosynthesis, pyruvate => 2-oxobutanoate (module M00535, partly present)]
(1) Pyruvate <=> (R)-2-Methylmalate. Reaction R07399. No gene is listed for this step.
(2) (R)-2-Methylmalate <=> 2-Methylmaleate. (R)-2-Methylmalate <=> 2-Methylmaleate + H2O (R03896, EC 4.2.1.35). Catalysed by 3-isopropylmalate/(R)-2-methylmalate dehydratase large subunit: leuC; 3-isopropylmalate/(R)-2-methylmalate dehydratase small subunit: leuD.
(3) 2-Methylmaleate <=> D-erythro-3-Methylmalate. 2-Methylmaleate + H2O <=> D-erythro-3-Methylmalate (R03898, EC 4.2.1.35). Catalysed by 3-isopropylmalate/(R)-2-methylmalate dehydratase large subunit: leuC; 3-isopropylmalate/(R)-2-methylmalate dehydratase small subunit: leuD.
(4) D-erythro-3-Methylmalate <=> 2-Oxobutanoate. 2-Oxobutanoate + CO2 + NADH + H+ <=> D-erythro-3-Methylmalate + NAD+ (R00994, EC 1.1.1.85). Catalysed by 3-isopropylmalate dehydrogenase: NMQ04_11910, NMQ04_13570.

[Guanine ribonucleotide degradation, GMP => Urate (module M00959, partly present)]
(1) GMP <=> Guanosine. GMP + H2O <=> Guanosine + Orthophosphate (R01227, EC 3.1.3.5). Catalysed by 5'-nucleotidase: NMQ04_01180; 5'-nucleotidase: NMQ04_10775; 5'/3'-nucleotidase: NMQ04_16415.
(2) Guanosine <=> Guanine. Guanosine + Orthophosphate <=> Guanine + alpha-D-Ribose 1-phosphate (R02147, EC 2.4.2.1). Catalysed by purine-nucleoside phosphorylase: NMQ04_14740; purine-nucleoside/S-methyl-5'-thioadenosine phosphorylase / adenosine deaminase: pgeF; purine/pyrimidine-nucleoside phosphorylase: NMQ04_10700.
(3) Guanine <=> Xanthine. Reaction R01676. No gene is listed for this step.
(4) Xanthine <=> Urate. Reaction R02103 (NMQ04_13880, NMQ04_13885, NMQ04_13890), as in step 7 of module M00958.

[Polyamine biosynthesis, arginine => agmatine => putrescine => spermidine (module M00133, partly present)]
(1) L-Arginine <=> Agmatine. L-Arginine <=> Agmatine + CO2 (R00566, EC 4.1.1.19). Catalysed by arginine decarboxylase: NMQ04_18770.
(2) Agmatine <=> Putrescine. Reaction R01157. No gene is listed for this step.
(3) New starting compound: S-Adenosyl-L-methionine <=> S-Adenosylmethioninamine. Reaction R00178. No gene is listed for this step.
(4) S-Adenosylmethioninamine + Putrescine <=> Spermidine. S-Adenosylmethioninamine + Putrescine <=> 5'-Methylthioadenosine + Spermidine (R01920, EC 2.5.1.16). Catalysed by spermidine synthase: NMQ04_13190.

[Glycogen degradation, glycogen => glucose-6P (module M00855, partly present)]
(1) Starch <=> D-Glucose 1-phosphate. Starch + Orthophosphate <=> Amylose + D-Glucose 1-phosphate (R02111, EC 2.4.1.1). Catalysed by glycogen phosphorylase: glgP (NMQ04_07560); 4-alpha-glucanotransferase: malQ (NMQ04_07095).
(2) D-Glucose 1-phosphate <=> D-Glucose 6-phosphate (R08639, EC 5.4.2.2). Catalysed by phosphoglucomutase: pgm.

[Zeaxanthin biosynthesis, lycopene => beta-carotene => zeaxanthin (module M01045, partly present)]
(1) Lycopene <=> gamma-Carotene (R05341, EC 5.5.1.19). Catalysed by lycopene beta-cyclase: NMQ04_09965.
(2) gamma-Carotene <=> beta-Carotene (R03824, EC 5.5.1.19). Catalysed by lycopene beta-cyclase: NMQ04_09965.
(3) beta-Carotene => beta-Cryptoxanthin. Reaction R07558. No gene is listed for this step.
(4) beta-Cryptoxanthin => Zeaxanthin. Reaction R07559. No gene is listed for this step.

[Further reactions]
(25R)-3alpha,7alpha,12alpha-Trihydroxy-5beta-cholestan-26-oyl-CoA <=> (25S)-3alpha,7alpha,12alpha-Trihydroxy-5beta-cholestan-26-oyl-CoA (R08734, EC 5.1.99.4). Catalysed by alpha-methylacyl-CoA racemase: NMQ04_16970, NMQ04_22085.
(25R)-3alpha,7alpha-Dihydroxy-5beta-cholestanoyl-CoA <=> (25S)-3alpha,7alpha-Dihydroxy-5beta-cholestanoyl-CoA (R08739, EC 5.1.99.4). Catalysed by alpha-methylacyl-CoA racemase: NMQ04_16970, NMQ04_22085.
Obtusifoliol <=> 4alpha-Methyl-5alpha-ergosta-8,14,24(28)-trien-3beta-ol. Obtusifoliol + 3 [Reduced NADPH---hemoprotein reductase] + 3 Oxygen <=> 4alpha-Methyl-5alpha-ergosta-8,14,24(28)-trien-3beta-ol + Formate + 3 [Oxidized NADPH---hemoprotein reductase] + 4 H2O (R05731, EC 1.14.14.154). Catalysed by sterol 14alpha-demethylase: NMQ04_03620.
3-Hydroxypropionyl-CoA <=> Propenoyl-CoA. 3-Hydroxypropionyl-CoA <=> Propenoyl-CoA + H2O (R03045, EC 4.2.1.17). Catalysed by enoyl-CoA hydratase: NMQ04_07270, NMQ04_13780; 3-hydroxyacyl-CoA dehydrogenase / enoyl-CoA hydratase / 3-hydroxybutyryl-CoA epimerase: NMQ04_01710.
Propenoyl-CoA <=> Propanoyl-CoA. Propanoyl-CoA + NADP+ <=> Propenoyl-CoA + NADPH + H+ (R00919, EC 1.3.1.-). Catalysed by acrylyl-CoA reductase (NADPH): NMQ04_00250.
2-Methylfumaryl-CoA <=> 3-Methylfumaryl-CoA (R09283, EC 5.4.1.3). Catalysed by 2-methylfumaryl-CoA isomerase: NMQ04_20225.
Lanosterol <=> 4,4-Dimethyl-5alpha-cholesta-8,14,24-trien-3beta-ol. Lanosterol + 3 [Reduced NADPH---hemoprotein reductase] + 3 Oxygen <=> 4,4-Dimethyl-5alpha-cholesta-8,14,24-trien-3beta-ol + Formate + 3 [Oxidized NADPH---hemoprotein reductase] + 4 H2O (R05640, EC 1.14.14.154). Catalysed by sterol 14alpha-demethylase: NMQ04_03620.
2-Hydroxymuconate <=> gamma-Oxalocrotonate (R03966, EC 5.3.2.6). Catalysed by 4-oxalocrotonate tautomerase: NMQ04_12265.
2-Hydroxymuconate semialdehyde <=> 2-Hydroxy-2,4-pentadienoate. 2-Hydroxy-2,4-pentadienoate + Formate <=> 2-Hydroxymuconate semialdehyde + H2O (R02604, EC 3.7.1.9). Catalysed by 2-hydroxymuconate-semialdehyde hydrolase: NMQ04_17770.
2-Hydroxy-5-methyl-cis,cis-muconate <=> 2-Oxo-5-methyl-cis-muconate (R05389, EC 5.3.2.6). Catalysed by 4-oxalocrotonate tautomerase: NMQ04_12265.
2-Hydroxy-5-methyl-cis,cis-muconic semialdehyde <=> 2-Hydroxy-cis-hex-2,4-dienoate. 2-Hydroxy-5-methyl-cis,cis-muconic semialdehyde + H2O <=> Formate + 2-Hydroxy-cis-hex-2,4-dienoate (R05865, EC 3.7.1.9). Catalysed by 2-hydroxymuconate-semialdehyde hydrolase: NMQ04_17770.
OPC8-CoA <=> trans-2-Enoyl-OPC8-CoA. OPC8-CoA + FAD <=> trans-2-Enoyl-OPC8-CoA + FADH2 (R07888, EC 1.3.3.6). Catalysed by acyl-CoA oxidase: NMQ04_16075.
3-Oxo-OPC8-CoA <=> OPC6-CoA. OPC6-CoA + Acetyl-CoA <=> CoA + 3-Oxo-OPC8-CoA (R07891, EC 2.3.1.16). Catalysed by acetyl-CoA acyltransferase: NMQ04_02635, NMQ04_02855, NMQ04_08070, NMQ04_22570, NMQ04_00705, NMQ04_20210, NMQ04_22540.
